modelSCE_Amylase (edkerk/pcSecYeastSpecies): Reactions with no subsystem (part 33 of 132)
Organism: Saccharomyces cerevisiae S288C
21266 reactions and 874 genes.

6226. YEL063C_GPImisfoldII (YEL063C_ERAD5B)
   YEL063C_misf_G3 -> YEL063C_misf_G4  (endoplasmic reticulum)

6227. YEL063C_Survaliancecplx formation of misfoled protein_Yos9p_Hrd3p_Hrd1p_Usa1p_Der1p (YEL063C_ERADL_sec_Cue1p_Ubc6p_Ubc7p_Yos9p_Hrd1p_Hrd3p_Der1p_Usa1p_complex)
   YEL063C_misf_G4 -> YEL063C_misf_G5  (endoplasmic reticulum)

6228. YEL063C_cycle_accumulation
   YEL063C_misf -> YEL063C_misf2  (endoplasmic reticulum)

6229. YEL063C cycle accumulation sec acc kar2p complex (YEL063C_cycle_accumulation_sec_acc_Kar2p_complex)
   150 H2O + 150 ATP + YEL063C_misf2 -> 150 H+ + 150 phosphate + 150 ADP + YEL063C_misfolding_acc  (endoplasmic reticulum)

6230. YEL063C ERAD sec Dsk2p Rad23p Uba1p complex (YEL063C_ERAD7C_sec_Dsk2p_Rad23p_Uba1p_complex)
   YEL063C_misf_G6 -> YEL063C_misfolding  (cytoplasm)

6231. YEL063C_degradation_misfolding_c
   YEL063C_misfolding -> YEL063C_subunit  (cytoplasm)

6232. r_YEL063C_subunit_degradation
   767 H2O + 767 ATP + YEL063C_subunit -> 767 H+ + 767 phosphate + 28 L-glutamate + 14 L-methionine + 50 L-alanine + 12 L-glutamine + 767 ADP + 19 L-aspartate + 49 L-glycine + 22 L-arginine + 20 L-asparagine + 41 L-serine + 5 L-cysteine + 8 L-histidine + 57 L-isoleucine + 25 L-proline + 38 L-threonine + 16 L-tryptophan + 21 L-tyrosine + 46 L-leucine + 29 L-lysine + 50 L-phenylalanine + 41 L-valine  (cytoplasm)

6233. YEL063C_COPII_TransM_ERGL1B_sec_Sec12p_Sar1p_Sec23p_Sec24p_Bet1p_Bos1p_complex Pre budding complex forming for soluble proteins (YEL063C_COPII_TransM_ERGL1B_sec_Sec12p_Sar1p_Sec23p_Sec24p_Bet1p_Bos1p_complex)
   H2O + GTP + YEL063C -> H+ + phosphate + GDP + YEL063C_COP_coated  (endoplasmic reticulum)

6234. YEL063C Mature (YEL063C_Mature)
   YEL063C -> YEL063C_mature  (Golgi)

6235. YEL069C ERAD misfold sec Kar2p complex (YEL069C_misfold_ERAD_sec_Kar2p_complex)
   14 H2O + 14 ATP + YEL069C -> 14 H+ + 14 phosphate + 14 ADP + YEL069C_misf  (endoplasmic reticulum)

6236. YEL069C_ERAD2B
   YEL069C_misf -> YEL069C_misf_G1  (endoplasmic reticulum)

6237. YEL069C_ER no real function3 (YEL069C_ERAD3B)
   YEL069C_misf_G1 -> YEL069C_misf_G2  (endoplasmic reticulum)

6238. YEL069C_ER no real function4 (YEL069C_ERAD4B)
   YEL069C_misf_G2 -> YEL069C_misf_G3  (endoplasmic reticulum)

6239. YEL069C_GPImisfoldII (YEL069C_ERAD5B)
   YEL069C_misf_G3 -> YEL069C_misf_G4  (endoplasmic reticulum)

6240. YEL069C_Survaliancecplx formation of misfoled protein_Yos9p_Hrd3p_Hrd1p_Usa1p_Der1p (YEL069C_ERADL_sec_Cue1p_Ubc6p_Ubc7p_Yos9p_Hrd1p_Hrd3p_Der1p_Usa1p_complex)
   YEL069C_misf_G4 -> YEL069C_misf_G5  (endoplasmic reticulum)

6241. YEL069C_cycle_accumulation
   YEL069C_misf -> YEL069C_misf2  (endoplasmic reticulum)

6242. YEL069C cycle accumulation sec acc kar2p complex (YEL069C_cycle_accumulation_sec_acc_Kar2p_complex)
   140 H2O + 140 ATP + YEL069C_misf2 -> 140 H+ + 140 phosphate + 140 ADP + YEL069C_misfolding_acc  (endoplasmic reticulum)

6243. YEL069C ERAD sec Dsk2p Rad23p Uba1p complex (YEL069C_ERAD7C_sec_Dsk2p_Rad23p_Uba1p_complex)
   YEL069C_misf_G6 -> YEL069C_misfolding  (cytoplasm)

6244. YEL069C_degradation_misfolding_c
   YEL069C_misfolding -> YEL069C_subunit  (cytoplasm)

6245. r_YEL069C_subunit_degradation
   733 H2O + 733 ATP + YEL069C_subunit -> 733 H+ + 733 phosphate + 27 L-glutamate + 17 L-methionine + 36 L-alanine + 13 L-glutamine + 733 ADP + 21 L-aspartate + 53 L-glycine + 19 L-arginine + 17 L-asparagine + 44 L-serine + 14 L-cysteine + 6 L-histidine + 48 L-isoleucine + 22 L-proline + 25 L-threonine + 13 L-tryptophan + 25 L-tyrosine + 53 L-leucine + 29 L-lysine + 40 L-phenylalanine + 43 L-valine  (cytoplasm)

6246. YEL069C_COPII_TransM_ERGL1B_sec_Sec12p_Sar1p_Sec23p_Sec24p_Bet1p_Bos1p_complex Pre budding complex forming for soluble proteins (YEL069C_COPII_TransM_ERGL1B_sec_Sec12p_Sar1p_Sec23p_Sec24p_Bet1p_Bos1p_complex)
   H2O + GTP + YEL069C -> H+ + phosphate + GDP + YEL069C_COP_coated  (endoplasmic reticulum)

6247. YEL069C Mature (YEL069C_Mature)
   YEL069C -> YEL069C_mature  (Golgi)

6248. YER005W ERAD misfold sec Kar2p complex (YER005W_misfold_ERAD_sec_Kar2p_complex)
   16 H2O + 16 ATP + YER005W -> 16 H+ + 16 phosphate + 16 ADP + YER005W_misf  (endoplasmic reticulum)

6249. YER005W_ERAD2B
   YER005W_misf -> YER005W_misf_G1  (endoplasmic reticulum)

6250. YER005W_ER no real function3 (YER005W_ERAD3B)
   YER005W_misf_G1 -> YER005W_misf_G2  (endoplasmic reticulum)

6251. YER005W_ER no real function4 (YER005W_ERAD4B)
   YER005W_misf_G2 -> YER005W_misf_G3  (endoplasmic reticulum)

6252. YER005W_GPImisfoldII (YER005W_ERAD5B)
   YER005W_misf_G3 -> YER005W_misf_G4  (endoplasmic reticulum)

6253. YER005W_Survaliancecplx formation of misfoled protein_Yos9p_Hrd3p_Hrd1p_Usa1p_Der1p (YER005W_ERADL_sec_Cue1p_Ubc6p_Ubc7p_Yos9p_Hrd1p_Hrd3p_Der1p_Usa1p_complex)
   YER005W_misf_G4 -> YER005W_misf_G5  (endoplasmic reticulum)

6254. YER005W_cycle_accumulation
   YER005W_misf -> YER005W_misf2  (endoplasmic reticulum)

6255. YER005W cycle accumulation sec acc kar2p complex (YER005W_cycle_accumulation_sec_acc_Kar2p_complex)
   160 H2O + 160 ATP + YER005W_misf2 -> 160 H+ + 160 phosphate + 160 ADP + YER005W_misfolding_acc  (endoplasmic reticulum)

6256. YER005W ERAD sec Dsk2p Rad23p Uba1p complex (YER005W_ERAD7C_sec_Dsk2p_Rad23p_Uba1p_complex)
   YER005W_misf_G6 -> YER005W_misfolding  (cytoplasm)

6257. YER005W_degradation_misfolding_c
   YER005W_misfolding -> YER005W_subunit  (cytoplasm)

6258. r_YER005W_subunit_degradation
   819 H2O + 819 ATP + YER005W_subunit -> 819 H+ + 819 phosphate + 33 L-glutamate + 14 L-methionine + 33 L-alanine + 24 L-glutamine + 819 ADP + 49 L-aspartate + 42 L-glycine + 35 L-arginine + 36 L-asparagine + 57 L-serine + 11 L-cysteine + 17 L-histidine + 40 L-isoleucine + 26 L-proline + 27 L-threonine + 11 L-tryptophan + 18 L-tyrosine + 57 L-leucine + 35 L-lysine + 45 L-phenylalanine + 21 L-valine  (cytoplasm)

6259. YER005W_COPII_TransM_ERGL1B_sec_Sec12p_Sar1p_Sec23p_Sec24p_Bet1p_Bos1p_complex Pre budding complex forming for soluble proteins (YER005W_COPII_TransM_ERGL1B_sec_Sec12p_Sar1p_Sec23p_Sec24p_Bet1p_Bos1p_complex)
   H2O + GTP + YER005W -> H+ + phosphate + GDP + YER005W_COP_coated  (endoplasmic reticulum)

6260. YER005W Mature (YER005W_Mature)
   YER005W -> YER005W_mature  (Golgi)

6261. YER014W folding into m (YER014W_folding_m)
   YER014W_peptide -> YER014W_folding  (mitochondrion)

6262. YER014W Misfolding (YER014W_misfold_m)
   YER014W_folding -> YER014W_misfolding  (mitochondrion)

6263. YER014W Misfolding (YER014W_degradation_misfolding_m)
   YER014W_misfolding -> YER014W_subunit  (mitochondrion)

6264. YER019W ERAD misfold sec Kar2p complex (YER019W_misfold_ERAD_sec_Kar2p_complex)
   12 H2O + 12 ATP + YER019W -> 12 H+ + 12 phosphate + 12 ADP + YER019W_misf  (endoplasmic reticulum)

6265. YER019W_ERAD2B
   YER019W_misf -> YER019W_misf_G1  (endoplasmic reticulum)

6266. YER019W_ER no real function3 (YER019W_ERAD3B)
   YER019W_misf_G1 -> YER019W_misf_G2  (endoplasmic reticulum)

6267. YER019W_ER no real function4 (YER019W_ERAD4B)
   YER019W_misf_G2 -> YER019W_misf_G3  (endoplasmic reticulum)

6268. YER019W_GPImisfoldII (YER019W_ERAD5B)
   YER019W_misf_G3 -> YER019W_misf_G4  (endoplasmic reticulum)

6269. YER019W_Survaliancecplx formation of misfoled protein_Yos9p_Hrd3p_Hrd1p_Usa1p_Der1p (YER019W_ERADL_sec_Cue1p_Ubc6p_Ubc7p_Yos9p_Hrd1p_Hrd3p_Der1p_Usa1p_complex)
   YER019W_misf_G4 -> YER019W_misf_G5  (endoplasmic reticulum)

6270. YER019W_cycle_accumulation
   YER019W_misf -> YER019W_misf2  (endoplasmic reticulum)

6271. YER019W cycle accumulation sec acc kar2p complex (YER019W_cycle_accumulation_sec_acc_Kar2p_complex)
   120 H2O + 120 ATP + YER019W_misf2 -> 120 H+ + 120 phosphate + 120 ADP + YER019W_misfolding_acc  (endoplasmic reticulum)

6272. YER019W ERAD sec Dsk2p Rad23p Uba1p complex (YER019W_ERAD7C_sec_Dsk2p_Rad23p_Uba1p_complex)
   YER019W_misf_G6 -> YER019W_misfolding  (cytoplasm)

6273. YER019W_degradation_misfolding_c
   YER019W_misfolding -> YER019W_subunit  (cytoplasm)

6274. r_YER019W_subunit_degradation
   620 H2O + 620 ATP + YER019W_subunit -> 620 H+ + 620 phosphate + 25 L-glutamate + 7 L-methionine + 40 L-alanine + 20 L-glutamine + 620 ADP + 27 L-aspartate + 27 L-glycine + 29 L-arginine + 16 L-asparagine + 39 L-serine + 10 L-cysteine + 16 L-histidine + 32 L-isoleucine + 17 L-proline + 27 L-threonine + 10 L-tryptophan + 18 L-tyrosine + 50 L-leucine + 23 L-lysine + 21 L-phenylalanine + 24 L-valine  (cytoplasm)

6275. YER019W_COPII_TransM_ERGL1B_sec_Sec12p_Sar1p_Sec23p_Sec24p_Bet1p_Bos1p_complex Pre budding complex forming for soluble proteins (YER019W_COPII_TransM_ERGL1B_sec_Sec12p_Sar1p_Sec23p_Sec24p_Bet1p_Bos1p_complex)
   H2O + GTP + YER019W -> H+ + phosphate + GDP + YER019W_COP_coated  (endoplasmic reticulum)

6276. YER019W Mature (YER019W_Mature)
   YER019W -> YER019W_mature  (Golgi)

6277. YER026C ERAD misfold sec Kar2p complex (YER026C_misfold_ERAD_sec_Kar2p_complex)
   7 H2O + 7 ATP + YER026C -> 7 H+ + 7 phosphate + 7 ADP + YER026C_misf  (endoplasmic reticulum)

6278. YER026C_ERAD2B
   YER026C_misf -> YER026C_misf_G1  (endoplasmic reticulum)

6279. YER026C_ER no real function3 (YER026C_ERAD3B)
   YER026C_misf_G1 -> YER026C_misf_G2  (endoplasmic reticulum)

6280. YER026C_ER no real function4 (YER026C_ERAD4B)
   YER026C_misf_G2 -> YER026C_misf_G3  (endoplasmic reticulum)

6281. YER026C_GPImisfoldII (YER026C_ERAD5B)
   YER026C_misf_G3 -> YER026C_misf_G4  (endoplasmic reticulum)

6282. YER026C_Survaliancecplx formation of misfoled protein_Yos9p_Hrd3p_Hrd1p_Usa1p_Der1p (YER026C_ERADL_sec_Cue1p_Ubc6p_Ubc7p_Yos9p_Hrd1p_Hrd3p_Der1p_Usa1p_complex)
   YER026C_misf_G4 -> YER026C_misf_G5  (endoplasmic reticulum)

6283. YER026C_cycle_accumulation
   YER026C_misf -> YER026C_misf2  (endoplasmic reticulum)

6284. YER026C cycle accumulation sec acc kar2p complex (YER026C_cycle_accumulation_sec_acc_Kar2p_complex)
   70 H2O + 70 ATP + YER026C_misf2 -> 70 H+ + 70 phosphate + 70 ADP + YER026C_misfolding_acc  (endoplasmic reticulum)

6285. YER026C ERAD sec Dsk2p Rad23p Uba1p complex (YER026C_ERAD7C_sec_Dsk2p_Rad23p_Uba1p_complex)
   YER026C_misf_G6 -> YER026C_misfolding  (cytoplasm)

6286. YER026C_degradation_misfolding_c
   YER026C_misfolding -> YER026C_subunit  (cytoplasm)

6287. r_YER026C_subunit_degradation
   358 H2O + 358 ATP + YER026C_subunit -> 358 H+ + 358 phosphate + 11 L-glutamate + 12 L-methionine + 19 L-alanine + 7 L-glutamine + 358 ADP + 18 L-aspartate + 19 L-glycine + 14 L-arginine + 9 L-asparagine + 21 L-serine + 5 L-cysteine + 9 L-histidine + 19 L-isoleucine + 14 L-proline + 16 L-threonine + 6 L-tyrosine + 27 L-leucine + 9 L-lysine + 26 L-phenylalanine + 16 L-valine  (cytoplasm)

6288. YER026C_s_COPII_normal_ERGL1A_sec_Sec12p_Sar1p_Sec23p_Sec24p_Erv29p_Bet1p_Bos1p_complex Pre budding complex forming for soluble proteins (YER026C_COPII_normal_ERGL1A_sec_Sec12p_Sar1p_Sec23p_Sec24p_Erv29p_Bet1p_Bos1p_complex)
   H2O + GTP + YER026C -> H+ + phosphate + GDP + YER026C_COP_coated  (endoplasmic reticulum)

6289. YER026C Mature (YER026C_Mature)
   YER026C -> YER026C_mature  (Golgi)

6290. YER026C_mature_GLER3_final demand (YER026C_GLER3_Final_demand)
   YER026C_mature -> YER026C_folding  (endoplasmic reticulum)

6291. YER037W folding into n (YER037W_folding_n)
   YER037W_peptide -> YER037W_folding  (nucleus)

6292. YER037W Misfolding (YER037W_misfold_n)
   YER037W_folding -> YER037W_misfolding  (nucleus)

6293. YER037W Misfolding (YER037W_degradation_misfolding_n)
   YER037W_misfolding -> YER037W_subunit  (nucleus)

6294. YER042W folding into n (YER042W_folding_n)
   YER042W_peptide -> YER042W_folding  (nucleus)

6295. YER042W Misfolding (YER042W_misfold_n)
   YER042W_folding -> YER042W_misfolding  (nucleus)

6296. YER042W Misfolding (YER042W_degradation_misfolding_n)
   YER042W_misfolding -> YER042W_subunit  (nucleus)

6297. YER053C folding into m (YER053C_folding_m)
   YER053C_peptide -> YER053C_folding  (mitochondrion)

6298. YER053C Misfolding (YER053C_misfold_m)
   YER053C_folding -> YER053C_misfolding  (mitochondrion)

6299. YER053C Misfolding (YER053C_degradation_misfolding_m)
   YER053C_misfolding -> YER053C_subunit  (mitochondrion)

6300. YER056C ERAD misfold sec Kar2p complex (YER056C_misfold_ERAD_sec_Kar2p_complex)
   13 H2O + 13 ATP + YER056C -> 13 H+ + 13 phosphate + 13 ADP + YER056C_misf  (endoplasmic reticulum)

6301. YER056C_ERAD2B
   YER056C_misf -> YER056C_misf_G1  (endoplasmic reticulum)

6302. YER056C_ER no real function3 (YER056C_ERAD3B)
   YER056C_misf_G1 -> YER056C_misf_G2  (endoplasmic reticulum)

6303. YER056C_ER no real function4 (YER056C_ERAD4B)
   YER056C_misf_G2 -> YER056C_misf_G3  (endoplasmic reticulum)

6304. YER056C_GPImisfoldII (YER056C_ERAD5B)
   YER056C_misf_G3 -> YER056C_misf_G4  (endoplasmic reticulum)

6305. YER056C_Survaliancecplx formation of misfoled protein_Yos9p_Hrd3p_Hrd1p_Usa1p_Der1p (YER056C_ERADL_sec_Cue1p_Ubc6p_Ubc7p_Yos9p_Hrd1p_Hrd3p_Der1p_Usa1p_complex)
   YER056C_misf_G4 -> YER056C_misf_G5  (endoplasmic reticulum)

6306. YER056C_cycle_accumulation
   YER056C_misf -> YER056C_misf2  (endoplasmic reticulum)

6307. YER056C cycle accumulation sec acc kar2p complex (YER056C_cycle_accumulation_sec_acc_Kar2p_complex)
   130 H2O + 130 ATP + YER056C_misf2 -> 130 H+ + 130 phosphate + 130 ADP + YER056C_misfolding_acc  (endoplasmic reticulum)

6308. YER056C ERAD sec Dsk2p Rad23p Uba1p complex (YER056C_ERAD7C_sec_Dsk2p_Rad23p_Uba1p_complex)
   YER056C_misf_G6 -> YER056C_misfolding  (cytoplasm)

6309. YER056C_degradation_misfolding_c
   YER056C_misfolding -> YER056C_subunit  (cytoplasm)

6310. r_YER056C_subunit_degradation
   692 H2O + 692 ATP + YER056C_subunit -> 692 H+ + 692 phosphate + 24 L-glutamate + 17 L-methionine + 58 L-alanine + 10 L-glutamine + 692 ADP + 15 L-aspartate + 51 L-glycine + 11 L-arginine + 27 L-asparagine + 41 L-serine + 7 L-cysteine + 5 L-histidine + 45 L-isoleucine + 15 L-proline + 26 L-threonine + 15 L-tryptophan + 25 L-tyrosine + 46 L-leucine + 18 L-lysine + 39 L-phenylalanine + 39 L-valine  (cytoplasm)

6311. YER056C_COPII_TransM_ERGL1B_sec_Sec12p_Sar1p_Sec23p_Sec24p_Bet1p_Bos1p_complex Pre budding complex forming for soluble proteins (YER056C_COPII_TransM_ERGL1B_sec_Sec12p_Sar1p_Sec23p_Sec24p_Bet1p_Bos1p_complex)
   H2O + GTP + YER056C -> H+ + phosphate + GDP + YER056C_COP_coated  (endoplasmic reticulum)

6312. YER056C Mature (YER056C_Mature)
   YER056C -> YER056C_mature  (Golgi)

6313. YER060W ERAD misfold sec Kar2p complex (YER060W_misfold_ERAD_sec_Kar2p_complex)
   13 H2O + 13 ATP + YER060W -> 13 H+ + 13 phosphate + 13 ADP + YER060W_misf  (endoplasmic reticulum)

6314. YER060W_ERAD2B
   YER060W_misf -> YER060W_misf_G1  (endoplasmic reticulum)

6315. YER060W_ER no real function3 (YER060W_ERAD3B)
   YER060W_misf_G1 -> YER060W_misf_G2  (endoplasmic reticulum)

6316. YER060W_ER no real function4 (YER060W_ERAD4B)
   YER060W_misf_G2 -> YER060W_misf_G3  (endoplasmic reticulum)

6317. YER060W_GPImisfoldII (YER060W_ERAD5B)
   YER060W_misf_G3 -> YER060W_misf_G4  (endoplasmic reticulum)

6318. YER060W_Survaliancecplx formation of misfoled protein_Yos9p_Hrd3p_Hrd1p_Usa1p_Der1p (YER060W_ERADL_sec_Cue1p_Ubc6p_Ubc7p_Yos9p_Hrd1p_Hrd3p_Der1p_Usa1p_complex)
   YER060W_misf_G4 -> YER060W_misf_G5  (endoplasmic reticulum)

6319. YER060W_cycle_accumulation
   YER060W_misf -> YER060W_misf2  (endoplasmic reticulum)

6320. YER060W cycle accumulation sec acc kar2p complex (YER060W_cycle_accumulation_sec_acc_Kar2p_complex)
   130 H2O + 130 ATP + YER060W_misf2 -> 130 H+ + 130 phosphate + 130 ADP + YER060W_misfolding_acc  (endoplasmic reticulum)

6321. YER060W ERAD sec Dsk2p Rad23p Uba1p complex (YER060W_ERAD7C_sec_Dsk2p_Rad23p_Uba1p_complex)
   YER060W_misf_G6 -> YER060W_misfolding  (cytoplasm)

6322. YER060W_degradation_misfolding_c
   YER060W_misfolding -> YER060W_subunit  (cytoplasm)

6323. r_YER060W_subunit_degradation
   686 H2O + 686 ATP + YER060W_subunit -> 686 H+ + 686 phosphate + 22 L-glutamate + 15 L-methionine + 58 L-alanine + 9 L-glutamine + 686 ADP + 17 L-aspartate + 46 L-glycine + 15 L-arginine + 24 L-asparagine + 34 L-serine + 8 L-cysteine + 7 L-histidine + 43 L-isoleucine + 19 L-proline + 30 L-threonine + 14 L-tryptophan + 28 L-tyrosine + 47 L-leucine + 15 L-lysine + 37 L-phenylalanine + 41 L-valine  (cytoplasm)

6324. YER060W_COPII_TransM_ERGL1B_sec_Sec12p_Sar1p_Sec23p_Sec24p_Bet1p_Bos1p_complex Pre budding complex forming for soluble proteins (YER060W_COPII_TransM_ERGL1B_sec_Sec12p_Sar1p_Sec23p_Sec24p_Bet1p_Bos1p_complex)
   H2O + GTP + YER060W -> H+ + phosphate + GDP + YER060W_COP_coated  (endoplasmic reticulum)

6325. YER060W Mature (YER060W_Mature)
   YER060W -> YER060W_mature  (Golgi)

6326. YER060W A ERAD misfold sec Kar2p complex (YER060W_A_misfold_ERAD_sec_Kar2p_complex)
   13 H2O + 13 ATP + YER060W_A -> 13 H+ + 13 phosphate + 13 ADP + YER060W_A_misf  (endoplasmic reticulum)

6327. YER060W_A_ERAD2B
   YER060W_A_misf -> YER060W_A_misf_G1  (endoplasmic reticulum)

6328. YER060W_A_ER no real function3 (YER060W_A_ERAD3B)
   YER060W_A_misf_G1 -> YER060W_A_misf_G2  (endoplasmic reticulum)

6329. YER060W_A_ER no real function4 (YER060W_A_ERAD4B)
   YER060W_A_misf_G2 -> YER060W_A_misf_G3  (endoplasmic reticulum)

6330. YER060W A GPImisfoldII (YER060W_A_ERAD5B)
   YER060W_A_misf_G3 -> YER060W_A_misf_G4  (endoplasmic reticulum)

6331. YER060W_A_Survaliancecplx formation of misfoled protein_Yos9p_Hrd3p_Hrd1p_Usa1p_Der1p (YER060W_A_ERADL_sec_Cue1p_Ubc6p_Ubc7p_Yos9p_Hrd1p_Hrd3p_Der1p_Usa1p_complex)
   YER060W_A_misf_G4 -> YER060W_A_misf_G5  (endoplasmic reticulum)

6332. YER060W_A_cycle_accumulation
   YER060W_A_misf -> YER060W_A_misf2  (endoplasmic reticulum)

6333. YER060W A cycle accumulation sec acc kar2p complex (YER060W_A_cycle_accumulation_sec_acc_Kar2p_complex)
   130 H2O + 130 ATP + YER060W_A_misf2 -> 130 H+ + 130 phosphate + 130 ADP + YER060W_A_misfolding_acc  (endoplasmic reticulum)

6334. YER060W A ERAD sec Dsk2p Rad23p Uba1p complex (YER060W_A_ERAD7C_sec_Dsk2p_Rad23p_Uba1p_complex)
   YER060W_A_misf_G6 -> YER060W_A_misfolding  (cytoplasm)

6335. YER060W_A_degradation_misfolding_c
   YER060W_A_misfolding -> YER060W_A_subunit  (cytoplasm)

6336. r_YER060W_A_subunit_degradation
   689 H2O + 689 ATP + YER060W_A_subunit -> 689 H+ + 689 phosphate + 21 L-glutamate + 16 L-methionine + 62 L-alanine + 7 L-glutamine + 689 ADP + 18 L-aspartate + 54 L-glycine + 13 L-arginine + 27 L-asparagine + 37 L-serine + 9 L-cysteine + 5 L-histidine + 42 L-isoleucine + 17 L-proline + 23 L-threonine + 14 L-tryptophan + 25 L-tyrosine + 49 L-leucine + 16 L-lysine + 35 L-phenylalanine + 41 L-valine  (cytoplasm)

6337. YER060W_A_COPII_TransM_ERGL1B_sec_Sec12p_Sar1p_Sec23p_Sec24p_Bet1p_Bos1p_complex Pre budding complex forming for soluble proteins (YER060W_A_COPII_TransM_ERGL1B_sec_Sec12p_Sar1p_Sec23p_Sec24p_Bet1p_Bos1p_complex)
   H2O + GTP + YER060W_A -> H+ + phosphate + GDP + YER060W_A_COP_coated  (endoplasmic reticulum)

6338. YER060W_A Mature (YER060W_A_Mature)
   YER060W_A -> YER060W_A_mature  (Golgi)

6339. YER061C folding into m (YER061C_folding_m)
   YER061C_peptide -> YER061C_folding  (mitochondrion)

6340. YER061C Misfolding (YER061C_misfold_m)
   YER061C_folding -> YER061C_misfolding  (mitochondrion)

6341. YER061C Misfolding (YER061C_degradation_misfolding_m)
   YER061C_misfolding -> YER061C_subunit  (mitochondrion)

6342. YER069W folding into m (YER069W_folding_m)
   YER069W_peptide -> YER069W_folding  (mitochondrion)

6343. YER069W Misfolding (YER069W_misfold_m)
   YER069W_folding -> YER069W_misfolding  (mitochondrion)

6344. YER069W Misfolding (YER069W_degradation_misfolding_m)
   YER069W_misfolding -> YER069W_subunit  (mitochondrion)

6345. YER070W_DSB_PDI_BIP_NEFS_complex Formation of folding complex with Kar2ATP and disulfide bond formation (YER070W_DSB_sec_BIP_NEFS_complex)
   22.225 H2O + 22.225 ATP + YER070W -> 22.225 H+ + 22.225 phosphate + 22.225 ADP + YER070W_Kar2ATPcplx  (endoplasmic reticulum)

6346. YER070W DSB ERAD sec Dsk2p Rad23p Uba1p complex (YER070W_ERAD7C_sec_Dsk2p_Rad23p_Uba1p_complex)
   YER070W_DSB_misf_G6 -> YER070W_misfolding  (cytoplasm)

6347. YER070W_degradation_misfolding_c
   YER070W_misfolding -> YER070W_subunit  (cytoplasm)

6348. r_YER070W_subunit_degradation
   1154 H2O + 1154 ATP + YER070W_subunit -> 1154 H+ + 1154 phosphate + 58 L-glutamate + 28 L-methionine + 77 L-alanine + 32 L-glutamine + 1154 ADP + 50 L-aspartate + 50 L-glycine + 42 L-arginine + 43 L-asparagine + 64 L-serine + 14 L-cysteine + 17 L-histidine + 59 L-isoleucine + 43 L-proline + 58 L-threonine + 10 L-tryptophan + 43 L-tyrosine + 69 L-leucine + 53 L-lysine + 31 L-phenylalanine + 48 L-valine  (cytoplasm)

6349. YER070W_DSB Mature (YER070W_Mature)
   YER070W_DSB -> YER070W_DSB_mature  (Golgi)

6350. YER073W folding into m (YER073W_folding_m)
   YER073W_peptide -> YER073W_folding  (mitochondrion)

6351. YER073W Misfolding (YER073W_misfold_m)
   YER073W_folding -> YER073W_misfolding  (mitochondrion)

6352. YER073W Misfolding (YER073W_degradation_misfolding_m)
   YER073W_misfolding -> YER073W_subunit  (mitochondrion)

6353. YER086W folding into m (YER086W_folding_m)
   YER086W_peptide -> YER086W_folding  (mitochondrion)

6354. YER086W Misfolding (YER086W_misfold_m)
   YER086W_folding -> YER086W_misfolding  (mitochondrion)

6355. YER086W Misfolding (YER086W_degradation_misfolding_m)
   YER086W_misfolding -> YER086W_subunit  (mitochondrion)

6356. YER087W folding into m (YER087W_folding_m)
   YER087W_peptide -> YER087W_folding  (mitochondrion)

6357. YER087W Misfolding (YER087W_misfold_m)
   YER087W_folding -> YER087W_misfolding  (mitochondrion)

6358. YER087W Misfolding (YER087W_degradation_misfolding_m)
   YER087W_misfolding -> YER087W_subunit  (mitochondrion)

6359. YER091C ERAD misfold sec Kar2p complex (YER091C_misfold_ERAD_sec_Kar2p_complex)
   19 H2O + 19 ATP + YER091C -> 19 H+ + 19 phosphate + 19 ADP + YER091C_misf  (endoplasmic reticulum)

6360. YER091C_ERAD2B
   YER091C_misf -> YER091C_misf_G1  (endoplasmic reticulum)

6361. YER091C_ER no real function3 (YER091C_ERAD3B)
   YER091C_misf_G1 -> YER091C_misf_G2  (endoplasmic reticulum)

6362. YER091C_ER no real function4 (YER091C_ERAD4B)
   YER091C_misf_G2 -> YER091C_misf_G3  (endoplasmic reticulum)

6363. YER091C_GPImisfoldII (YER091C_ERAD5B)
   YER091C_misf_G3 -> YER091C_misf_G4  (endoplasmic reticulum)

6364. YER091C_Survaliancecplx formation of misfoled protein_Yos9p_Hrd3p_Hrd1p_Usa1p_Der1p (YER091C_ERADL_sec_Cue1p_Ubc6p_Ubc7p_Yos9p_Hrd1p_Hrd3p_Der1p_Usa1p_complex)
   YER091C_misf_G4 -> YER091C_misf_G5  (endoplasmic reticulum)

6365. YER091C_cycle_accumulation
   YER091C_misf -> YER091C_misf2  (endoplasmic reticulum)

6366. YER091C cycle accumulation sec acc kar2p complex (YER091C_cycle_accumulation_sec_acc_Kar2p_complex)
   190 H2O + 190 ATP + YER091C_misf2 -> 190 H+ + 190 phosphate + 190 ADP + YER091C_misfolding_acc  (endoplasmic reticulum)

6367. YER091C ERAD sec Dsk2p Rad23p Uba1p complex (YER091C_ERAD7C_sec_Dsk2p_Rad23p_Uba1p_complex)
   YER091C_misf_G6 -> YER091C_misfolding  (cytoplasm)

6368. YER091C_degradation_misfolding_c
   YER091C_misfolding -> YER091C_subunit  (cytoplasm)

6369. r_YER091C_subunit_degradation
   997 H2O + 997 ATP + YER091C_subunit -> 997 H+ + 997 phosphate + 53 L-glutamate + 10 L-methionine + 65 L-alanine + 30 L-glutamine + 997 ADP + 48 L-aspartate + 42 L-glycine + 33 L-arginine + 34 L-asparagine + 48 L-serine + 3 L-cysteine + 12 L-histidine + 46 L-isoleucine + 38 L-proline + 43 L-threonine + 9 L-tryptophan + 25 L-tyrosine + 69 L-leucine + 61 L-lysine + 38 L-phenylalanine + 61 L-valine  (cytoplasm)

6370. YER091C_s_COPII_normal_ERGL1A_sec_Sec12p_Sar1p_Sec23p_Sec24p_Erv29p_Bet1p_Bos1p_complex Pre budding complex forming for soluble proteins (YER091C_COPII_normal_ERGL1A_sec_Sec12p_Sar1p_Sec23p_Sec24p_Erv29p_Bet1p_Bos1p_complex)
   H2O + GTP + YER091C -> H+ + phosphate + GDP + YER091C_COP_coated  (endoplasmic reticulum)

6371. YER091C Mature (YER091C_Mature)
   YER091C -> YER091C_mature  (Golgi)

6372. YER119C ERAD misfold sec Kar2p complex (YER119C_misfold_ERAD_sec_Kar2p_complex)
   11 H2O + 11 ATP + YER119C -> 11 H+ + 11 phosphate + 11 ADP + YER119C_misf  (endoplasmic reticulum)

6373. YER119C_ERAD2B
   YER119C_misf -> YER119C_misf_G1  (endoplasmic reticulum)

6374. YER119C_ER no real function3 (YER119C_ERAD3B)
   YER119C_misf_G1 -> YER119C_misf_G2  (endoplasmic reticulum)

6375. YER119C_ER no real function4 (YER119C_ERAD4B)
   YER119C_misf_G2 -> YER119C_misf_G3  (endoplasmic reticulum)

6376. YER119C_GPImisfoldII (YER119C_ERAD5B)
   YER119C_misf_G3 -> YER119C_misf_G4  (endoplasmic reticulum)

6377. YER119C_Survaliancecplx formation of misfoled protein_Yos9p_Hrd3p_Hrd1p_Usa1p_Der1p (YER119C_ERADL_sec_Cue1p_Ubc6p_Ubc7p_Yos9p_Hrd1p_Hrd3p_Der1p_Usa1p_complex)
   YER119C_misf_G4 -> YER119C_misf_G5  (endoplasmic reticulum)

6378. YER119C_cycle_accumulation
   YER119C_misf -> YER119C_misf2  (endoplasmic reticulum)

6379. YER119C cycle accumulation sec acc kar2p complex (YER119C_cycle_accumulation_sec_acc_Kar2p_complex)
   110 H2O + 110 ATP + YER119C_misf2 -> 110 H+ + 110 phosphate + 110 ADP + YER119C_misfolding_acc  (endoplasmic reticulum)

6380. YER119C ERAD sec Dsk2p Rad23p Uba1p complex (YER119C_ERAD7C_sec_Dsk2p_Rad23p_Uba1p_complex)
   YER119C_misf_G6 -> YER119C_misfolding  (cytoplasm)

6381. YER119C_degradation_misfolding_c
   YER119C_misfolding -> YER119C_subunit  (cytoplasm)

6382. r_YER119C_subunit_degradation
   555 H2O + 555 ATP + YER119C_subunit -> 555 H+ + 555 phosphate + 13 L-glutamate + 14 L-methionine + 38 L-alanine + 12 L-glutamine + 555 ADP + 8 L-aspartate + 22 L-glycine + 15 L-arginine + 15 L-asparagine + 38 L-serine + 9 L-cysteine + 9 L-histidine + 50 L-isoleucine + 21 L-proline + 20 L-threonine + 3 L-tryptophan + 15 L-tyrosine + 58 L-leucine + 14 L-lysine + 21 L-phenylalanine + 33 L-valine  (cytoplasm)

6383. YER119C_COPII_TransM_ERGL1B_sec_Sec12p_Sar1p_Sec23p_Sec24p_Bet1p_Bos1p_complex Pre budding complex forming for soluble proteins (YER119C_COPII_TransM_ERGL1B_sec_Sec12p_Sar1p_Sec23p_Sec24p_Bet1p_Bos1p_complex)
   H2O + GTP + YER119C -> H+ + phosphate + GDP + YER119C_COP_coated  (endoplasmic reticulum)

6384. YER119C Mature (YER119C_Mature)
   YER119C -> YER119C_mature  (Golgi)

6385. YER141W folding into m (YER141W_folding_m)
   YER141W_peptide -> YER141W_folding  (mitochondrion)

6386. YER141W Misfolding (YER141W_misfold_m)
   YER141W_folding -> YER141W_misfolding  (mitochondrion)

6387. YER141W Misfolding (YER141W_degradation_misfolding_m)
   YER141W_misfolding -> YER141W_subunit  (mitochondrion)

6388. YER152C folding into n (YER152C_folding_n)
   YER152C_peptide -> YER152C_folding  (nucleus)

6389. YER152C Misfolding (YER152C_misfold_n)
   YER152C_folding -> YER152C_misfolding  (nucleus)

6390. YER152C Misfolding (YER152C_degradation_misfolding_n)
   YER152C_misfolding -> YER152C_subunit  (nucleus)

6391. YER163C folding into n (YER163C_folding_n)
   YER163C_peptide -> YER163C_folding  (nucleus)

6392. YER163C Misfolding (YER163C_misfold_n)
   YER163C_folding -> YER163C_misfolding  (nucleus)

6393. YER163C Misfolding (YER163C_degradation_misfolding_n)
   YER163C_misfolding -> YER163C_subunit  (nucleus)

6394. YER170W folding into m (YER170W_folding_m)
   YER170W_peptide -> YER170W_folding  (mitochondrion)

6395. YER170W Misfolding (YER170W_misfold_m)
   YER170W_folding -> YER170W_misfolding  (mitochondrion)

6396. YER170W Misfolding (YER170W_degradation_misfolding_m)
   YER170W_misfolding -> YER170W_subunit  (mitochondrion)

6397. YER174C folding into n (YER174C_folding_n)
   YER174C_peptide -> YER174C_folding  (nucleus)

6398. YER174C Misfolding (YER174C_misfold_n)
   YER174C_folding -> YER174C_misfolding  (nucleus)

6399. YER174C Misfolding (YER174C_degradation_misfolding_n)
   YER174C_misfolding -> YER174C_subunit  (nucleus)

6400. YER178W folding into m (YER178W_folding_m)
   YER178W_peptide -> YER178W_folding  (mitochondrion)

6401. YER178W Misfolding (YER178W_misfold_m)
   YER178W_folding -> YER178W_misfolding  (mitochondrion)

6402. YER178W Misfolding (YER178W_degradation_misfolding_m)
   YER178W_misfolding -> YER178W_subunit  (mitochondrion)

6403. YER183C folding into m (YER183C_folding_m)
   YER183C_peptide -> YER183C_folding  (mitochondrion)

6404. YER183C Misfolding (YER183C_misfold_m)
   YER183C_folding -> YER183C_misfolding  (mitochondrion)

6405. YER183C Misfolding (YER183C_degradation_misfolding_m)
   YER183C_misfolding -> YER183C_subunit  (mitochondrion)

6406. YFL001W folding into n (YFL001W_folding_n)
   YFL001W_peptide -> YFL001W_folding  (nucleus)

6407. YFL001W Misfolding (YFL001W_misfold_n)
   YFL001W_folding -> YFL001W_misfolding  (nucleus)

6408. YFL001W Misfolding (YFL001W_degradation_misfolding_n)
   YFL001W_misfolding -> YFL001W_subunit  (nucleus)

6409. YFL011W_degradation_misfolding_c
   YFL011W_misfolding -> YFL011W_subunit  (cytoplasm)

6410. r_YFL011W_subunit_degradation
   709 H2O + 709 ATP + YFL011W_subunit -> 709 H+ + 709 phosphate + 21 L-glutamate + 19 L-methionine + 32 L-alanine + 15 L-glutamine + 709 ADP + 14 L-aspartate + 53 L-glycine + 25 L-arginine + 15 L-asparagine + 45 L-serine + 12 L-cysteine + 2 L-histidine + 50 L-isoleucine + 20 L-proline + 35 L-threonine + 13 L-tryptophan + 23 L-tyrosine + 41 L-leucine + 23 L-lysine + 41 L-phenylalanine + 48 L-valine  (cytoplasm)

6411. YFL011W M8 GLNG Golgi N linked glycosylation I sec Och1p complex (YFL011W_GLNG_Golgi_N_linked_glycosylation_I_sec_Och1p_complex)
   GDP-alpha-D-mannose + YFL011W_M8 -> GDP + YFL011W_M8_GNG_G1  (Golgi)

6412. YFL011W M8 GLNG Golgi N linked glycosylation II sec MPOLI complex (YFL011W_GLNG_Golgi_N_linked_glycosylation_II_sec_MPOLI_complex)
   9 GDP-alpha-D-mannose + YFL011W_M8_GNG_G1 -> 9 GDP + YFL011W_M8_GNG_G2  (Golgi)

6413. YFL011W M8 GLNG Golgi N linked glycosylation III sec MPoLII complex (YFL011W_GLNG_Golgi_N_linked_glycosylation_III_sec_MPoLII_complex)
   30 GDP-alpha-D-mannose + YFL011W_M8_GNG_G2 -> 30 GDP + YFL011W_M8_GNG_G3  (Golgi)

6414. YFL011W M8 GLNG Golgi N linked glycosylation II sec Mnn1p Mnn2p Mnn5p complex (YFL011W_GLNG_Golgi_N_linked_glycosylation_II_sec_Mnn1p_Mnn2p_Mnn5p_complex)
   GDP-alpha-D-mannose + YFL011W_M8_GNG_G3 -> GDP + YFL011W_M8_GNG_G4  (Golgi)

6415. YFL011W_M8_GNG_G4 Mature (YFL011W_Mature)
   YFL011W_M8_GNG_G4 -> YFL011W_M8_GNG_G4_mature  (Golgi)

6416. YFL017C folding into n (YFL017C_folding_n)
   YFL017C_peptide -> YFL017C_folding  (nucleus)

6417. YFL017C Misfolding (YFL017C_misfold_n)
   YFL017C_folding -> YFL017C_misfolding  (nucleus)

6418. YFL017C Misfolding (YFL017C_degradation_misfolding_n)
   YFL017C_misfolding -> YFL017C_subunit  (nucleus)

6419. YFL018C_DSB_PDI_BIP_NEFS_complex Formation of folding complex with Kar2ATP and disulfide bond formation (YFL018C_DSB_sec_BIP_NEFS_complex)
   12.5 H2O + 12.5 ATP + YFL018C -> 12.5 H+ + 12.5 phosphate + 12.5 ADP + YFL018C_Kar2ATPcplx  (endoplasmic reticulum)

6420. YFL018C DSB ERAD sec Dsk2p Rad23p Uba1p complex (YFL018C_ERAD7C_sec_Dsk2p_Rad23p_Uba1p_complex)
   YFL018C_DSB_misf_G6 -> YFL018C_misfolding  (cytoplasm)

6421. YFL018C_degradation_misfolding_c
   YFL018C_misfolding -> YFL018C_subunit  (cytoplasm)

6422. r_YFL018C_subunit_degradation
   648 H2O + 648 ATP + YFL018C_subunit -> 648 H+ + 648 phosphate + 38 L-glutamate + 10 L-methionine + 45 L-alanine + 13 L-glutamine + 648 ADP + 24 L-aspartate + 48 L-glycine + 17 L-arginine + 25 L-asparagine + 24 L-serine + 5 L-cysteine + 14 L-histidine + 40 L-isoleucine + 15 L-proline + 27 L-threonine + L-tryptophan + 10 L-tyrosine + 37 L-leucine + 47 L-lysine + 17 L-phenylalanine + 43 L-valine  (cytoplasm)

6423. YFL018C_DSB Mature (YFL018C_Mature)
   YFL018C_DSB -> YFL018C_DSB_mature  (Golgi)

6424. YFL030W folding into m (YFL030W_folding_m)
   YFL030W_peptide -> YFL030W_folding  (mitochondrion)

6425. YFL030W Misfolding (YFL030W_misfold_m)
   YFL030W_folding -> YFL030W_misfolding  (mitochondrion)

6426. YFL030W Misfolding (YFL030W_degradation_misfolding_m)
   YFL030W_misfolding -> YFL030W_subunit  (mitochondrion)

6427. YFL054C ERAD misfold sec Kar2p complex (YFL054C_misfold_ERAD_sec_Kar2p_complex)
   16 H2O + 16 ATP + YFL054C -> 16 H+ + 16 phosphate + 16 ADP + YFL054C_misf  (endoplasmic reticulum)

6428. YFL054C_ERAD2B
   YFL054C_misf -> YFL054C_misf_G1  (endoplasmic reticulum)

6429. YFL054C_ER no real function3 (YFL054C_ERAD3B)
   YFL054C_misf_G1 -> YFL054C_misf_G2  (endoplasmic reticulum)

6430. YFL054C_ER no real function4 (YFL054C_ERAD4B)
   YFL054C_misf_G2 -> YFL054C_misf_G3  (endoplasmic reticulum)

6431. YFL054C_GPImisfoldII (YFL054C_ERAD5B)
   YFL054C_misf_G3 -> YFL054C_misf_G4  (endoplasmic reticulum)

6432. YFL054C_Survaliancecplx formation of misfoled protein_Yos9p_Hrd3p_Hrd1p_Usa1p_Der1p (YFL054C_ERADL_sec_Cue1p_Ubc6p_Ubc7p_Yos9p_Hrd1p_Hrd3p_Der1p_Usa1p_complex)
   YFL054C_misf_G4 -> YFL054C_misf_G5  (endoplasmic reticulum)

6433. YFL054C_cycle_accumulation
   YFL054C_misf -> YFL054C_misf2  (endoplasmic reticulum)

6434. YFL054C cycle accumulation sec acc kar2p complex (YFL054C_cycle_accumulation_sec_acc_Kar2p_complex)
   160 H2O + 160 ATP + YFL054C_misf2 -> 160 H+ + 160 phosphate + 160 ADP + YFL054C_misfolding_acc  (endoplasmic reticulum)

6435. YFL054C ERAD sec Dsk2p Rad23p Uba1p complex (YFL054C_ERAD7C_sec_Dsk2p_Rad23p_Uba1p_complex)
   YFL054C_misf_G6 -> YFL054C_misfolding  (cytoplasm)

6436. YFL054C_degradation_misfolding_c
   YFL054C_misfolding -> YFL054C_subunit  (cytoplasm)

6437. r_YFL054C_subunit_degradation
   839 H2O + 839 ATP + YFL054C_subunit -> 839 H+ + 839 phosphate + 36 L-glutamate + 17 L-methionine + 48 L-alanine + 16 L-glutamine + 839 ADP + 29 L-aspartate + 64 L-glycine + 33 L-arginine + 38 L-asparagine + 65 L-serine + 4 L-cysteine + 11 L-histidine + 36 L-isoleucine + 35 L-proline + 41 L-threonine + 13 L-tryptophan + 20 L-tyrosine + 46 L-leucine + 36 L-lysine + 26 L-phenylalanine + 33 L-valine  (cytoplasm)

6438. YFL054C_COPII_TransM_ERGL1B_sec_Sec12p_Sar1p_Sec23p_Sec24p_Bet1p_Bos1p_complex Pre budding complex forming for soluble proteins (YFL054C_COPII_TransM_ERGL1B_sec_Sec12p_Sar1p_Sec23p_Sec24p_Bet1p_Bos1p_complex)
   H2O + GTP + YFL054C -> H+ + phosphate + GDP + YFL054C_COP_coated  (endoplasmic reticulum)

6439. YFL054C Mature (YFL054C_Mature)
   YFL054C -> YFL054C_mature  (Golgi)

6440. YFL055W ERAD misfold sec Kar2p complex (YFL055W_misfold_ERAD_sec_Kar2p_complex)
   14 H2O + 14 ATP + YFL055W -> 14 H+ + 14 phosphate + 14 ADP + YFL055W_misf  (endoplasmic reticulum)

6441. YFL055W_ERAD2B
   YFL055W_misf -> YFL055W_misf_G1  (endoplasmic reticulum)

6442. YFL055W_ER no real function3 (YFL055W_ERAD3B)
   YFL055W_misf_G1 -> YFL055W_misf_G2  (endoplasmic reticulum)

6443. YFL055W_ER no real function4 (YFL055W_ERAD4B)
   YFL055W_misf_G2 -> YFL055W_misf_G3  (endoplasmic reticulum)

6444. YFL055W_GPImisfoldII (YFL055W_ERAD5B)
   YFL055W_misf_G3 -> YFL055W_misf_G4  (endoplasmic reticulum)

6445. YFL055W_Survaliancecplx formation of misfoled protein_Yos9p_Hrd3p_Hrd1p_Usa1p_Der1p (YFL055W_ERADL_sec_Cue1p_Ubc6p_Ubc7p_Yos9p_Hrd1p_Hrd3p_Der1p_Usa1p_complex)
   YFL055W_misf_G4 -> YFL055W_misf_G5  (endoplasmic reticulum)

6446. YFL055W_cycle_accumulation
   YFL055W_misf -> YFL055W_misf2  (endoplasmic reticulum)

6447. YFL055W cycle accumulation sec acc kar2p complex (YFL055W_cycle_accumulation_sec_acc_Kar2p_complex)
   140 H2O + 140 ATP + YFL055W_misf2 -> 140 H+ + 140 phosphate + 140 ADP + YFL055W_misfolding_acc  (endoplasmic reticulum)

6448. YFL055W ERAD sec Dsk2p Rad23p Uba1p complex (YFL055W_ERAD7C_sec_Dsk2p_Rad23p_Uba1p_complex)
   YFL055W_misf_G6 -> YFL055W_misfolding  (cytoplasm)

6449. YFL055W_degradation_misfolding_c
   YFL055W_misfolding -> YFL055W_subunit  (cytoplasm)

6450. r_YFL055W_subunit_degradation
   725 H2O + 725 ATP + YFL055W_subunit -> 725 H+ + 725 phosphate + 21 L-glutamate + 7 L-methionine + 56 L-alanine + 8 L-glutamine + 725 ADP + 20 L-aspartate + 49 L-glycine + 22 L-arginine + 22 L-asparagine + 42 L-serine + 5 L-cysteine + 9 L-histidine + 50 L-isoleucine + 24 L-proline + 25 L-threonine + 12 L-tryptophan + 27 L-tyrosine + 59 L-leucine + 19 L-lysine + 35 L-phenylalanine + 47 L-valine  (cytoplasm)

6451. YFL055W_COPII_TransM_ERGL1B_sec_Sec12p_Sar1p_Sec23p_Sec24p_Bet1p_Bos1p_complex Pre budding complex forming for soluble proteins (YFL055W_COPII_TransM_ERGL1B_sec_Sec12p_Sar1p_Sec23p_Sec24p_Bet1p_Bos1p_complex)
   H2O + GTP + YFL055W -> H+ + phosphate + GDP + YFL055W_COP_coated  (endoplasmic reticulum)

6452. YFL055W Mature (YFL055W_Mature)
   YFL055W -> YFL055W_mature  (Golgi)

6453. YFR019W ERAD misfold sec Kar2p complex (YFR019W_misfold_ERAD_sec_Kar2p_complex)
   57 H2O + 57 ATP + YFR019W -> 57 H+ + 57 phosphate + 57 ADP + YFR019W_misf  (endoplasmic reticulum)

6454. YFR019W_ERAD2B
   YFR019W_misf -> YFR019W_misf_G1  (endoplasmic reticulum)

6455. YFR019W_ER no real function3 (YFR019W_ERAD3B)
   YFR019W_misf_G1 -> YFR019W_misf_G2  (endoplasmic reticulum)

6456. YFR019W_ER no real function4 (YFR019W_ERAD4B)
   YFR019W_misf_G2 -> YFR019W_misf_G3  (endoplasmic reticulum)

6457. YFR019W_GPImisfoldII (YFR019W_ERAD5B)
   YFR019W_misf_G3 -> YFR019W_misf_G4  (endoplasmic reticulum)

6458. YFR019W_Survaliancecplx formation of misfoled protein_Yos9p_Hrd3p_Hrd1p_Usa1p_Der1p (YFR019W_ERADL_sec_Cue1p_Ubc6p_Ubc7p_Yos9p_Hrd1p_Hrd3p_Der1p_Usa1p_complex)
   YFR019W_misf_G4 -> YFR019W_misf_G5  (endoplasmic reticulum)

6459. YFR019W_cycle_accumulation
   YFR019W_misf -> YFR019W_misf2  (endoplasmic reticulum)

6460. YFR019W cycle accumulation sec acc kar2p complex (YFR019W_cycle_accumulation_sec_acc_Kar2p_complex)
   570 H2O + 570 ATP + YFR019W_misf2 -> 570 H+ + 570 phosphate + 570 ADP + YFR019W_misfolding_acc  (endoplasmic reticulum)

6461. YFR019W ERAD sec Dsk2p Rad23p Uba1p complex (YFR019W_ERAD7C_sec_Dsk2p_Rad23p_Uba1p_complex)
   YFR019W_misf_G6 -> YFR019W_misfolding  (cytoplasm)

6462. YFR019W_degradation_misfolding_c
   YFR019W_misfolding -> YFR019W_subunit  (cytoplasm)